Path2Models BMID000000141135: Pyrimidine metabolism
Organism: Sulcia muelleri (strain GWSS)
7 reactions and 9 genes.
The model assigns no subsystems; reactions are grouped by the KEGG pathway of their KEGG reaction, so a group may be only a fragment of its pathway. Arrows are two-way because the pipeline did not curate directions.

1. hydrogen-carbonate:L-glutamine amido-ligase (ADP-forming, carbamate-phosphorylating), EC 6.3.5.5
   H2O + 2 ATP + L-glutamine zwitterion + bicarbonate ⇌ 2 H(+) + carbamoyl phosphate(2-) + 2 ADP + L-glutamate + phosphate  (intracellular)
   Genes: SMGWSS_112 or SMGWSS_113 or MetaCyc_GHLI_110_MONOMER

2. polyribonucleotide:phosphate uridylyltransferase, EC 2.7.7.8
   UDP + A 3'-phosphopolynucleotide ⇌ A 3'-phosphopolynucleotide + phosphate  (intracellular)
   Genes: SMGWSS_214

3. UTP:RNA uridylyltransferase, EC 2.7.7.48, 2.7.7.52, 2.7.7.6
   diphosphate(3-) + A 3'-phosphopolynucleotide ⇌ UTP (3-) + A 3'-phosphopolynucleotide  (intracellular)
   Genes: SMGWSS_056 or SMGWSS_057 or SMGWSS_245

4. CTP:RNA cytidylyltransferase (DNA-directed), EC 2.7.7.48, 2.7.7.6
   A 3'-phosphopolynucleotide + CTP(3-) ⇌ diphosphate(3-) + A 3'-phosphopolynucleotide  (intracellular)
   Genes: SMGWSS_056 or SMGWSS_057 or SMGWSS_245

5. polyribonucleotide:phosphate cytidylyltransferase, EC 2.7.7.8
   CDP + A 3'-phosphopolynucleotide ⇌ A 3'-phosphopolynucleotide + phosphate  (intracellular)
   Genes: SMGWSS_214

6. Deoxycytidine triphosphate:DNA deoxynucleotidyltransferase (DNA-directed), EC 2.7.7.7
   diphosphate(3-) + DNA ⇌ dCTP(3-) + DNA  (intracellular)
   Genes: SMGWSS_005 or SMGWSS_108

7. deoxythymidine triphosphate:DNA deoxynucleotidyltransferase (DNA-directed), EC 2.7.7.7
   diphosphate(3-) + DNA ⇌ dTTP(3-) + DNA  (intracellular)
   Genes: SMGWSS_005 or SMGWSS_108

Genes: SMGWSS_112, SMGWSS_113, MetaCyc_GHLI_110_MONOMER, SMGWSS_214, SMGWSS_056, SMGWSS_057, SMGWSS_245, SMGWSS_005, SMGWSS_108